Path2Models BMID000000141749: Isoquinoline alkaloid biosynthesis
Organism: Chromohalobacter salexigens (strain DSM 3043 / ATCC BAA-138 / NCIMB 13768)
2 reactions and 3 genes.
The model assigns no subsystems; reactions are grouped by the KEGG pathway of their KEGG reaction, so a group may be only a fragment of its pathway. Arrows are two-way because the pipeline did not curate directions.

reaction | equation | compartment | EC | gene rule | PMID
MNXR32524_i: L-tyrosine:2-oxoglutarate aminotransferase | 2-oxoglutarate + L-tyrosine zwitterion <=> 3-(4-hydroxyphenyl)pyruvate + L-glutamate | intracellular | 2.6.1.1, 2.6.1.5, 2.6.1.57, 2.6.1.9 | hisC [Csal_0507] or CSAL_RS16000 [Csal_3157] or CSAL_RS06705 [Csal_1320] | -
MNXR14134_i: L-Tyrosine:oxygen oxidoreductase (deaminating) | H(+) + H2O + dioxygen + L-tyrosine zwitterion <=> H(+) + NH4(+) + 3-(4-hydroxyphenyl)pyruvate + hydrogen peroxide | intracellular | 1.4.3.2 | hisC [Csal_0507] or CSAL_RS06705 [Csal_1320] or CSAL_RS16000 [Csal_3157] | -

Genes: hisC, CSAL_RS16000, CSAL_RS06705